Model Exported from COBRA Toolbox (emilpaulitz/PCM): SLIME pseudo reaction (part 1 of 2)
Organism: an organism or community that the file does not name
210 reactions.

1. SLIME reaction (SLIMEr_52)
   [FA0101] FA 16:0 [outerChloroplastEnvelopeMembrane] => FA 16:0 chain [chloroplast] + fatty acid backbone [chloroplast]

2. SLIME reaction [lipid pseudoreaction - chain] (SLIMEr_1639)
   FA 16:0 chain + FA 16:1(7Z) chain + FA 16:2(7Z,10Z) chain + FA 16:3(7Z,10Z,13Z) chain + FA 18:0 chain + FA 18:1(9Z) chain + FA 18:2(9Z,12Z) chain + FA 18:3(9Z,12Z,15Z) chain + Chlorophyll-a chain + Chlorophyll-b chain + Phytyl chain => Lipid chain  (chloroplast)

3. SLIME reaction [merge] (SLIMEr_1640)
   Lipid backbone + Lipid chain => Lipid  (chloroplast)

4. SLIME reaction [lipid pseudoreaction - backbone] (SLIMEr_1638)
   CDP-DG C34 backbone + Chlorophyll backbone + DG backbone + DGDG backbone + fatty acid backbone + LPA backbone + MGDG backbone + MGMG backbone + PA backbone + PC backbone + PG backbone + PGP backbone + SQDG backbone + TG backbone => Lipid backbone  (chloroplast)

5. SLIME reaction (SLIMEr_56)
   [FA0101] FA 18:0 [outerChloroplastEnvelopeMembrane] => FA 18:0 chain [chloroplast] + fatty acid backbone [chloroplast]

6. SLIME reaction (SLIMEr_59)
   [FA0101] FA 18:1(9Z) [outerChloroplastEnvelopeMembrane] => FA 18:1(9Z) chain [chloroplast] + fatty acid backbone [chloroplast]

7. SLIME reaction (SLIMEr_331)
   [GL0201] DG(16:0/16:0) [chloroplastMembrane] => 2 FA 16:0 chain [chloroplast] + DG backbone [chloroplast]

8. SLIME reaction (SLIMEr_411)
   DG backbone + DG backbone + DG backbone => DG backbone  (chloroplast)

9. SLIME reaction (SLIMEr_403)
   [GL0201] DG(18:1(9Z)/16:0), prokaryotic [chloroplastMembrane] => FA 16:0 chain [chloroplast] + FA 18:1(9Z) chain [chloroplast] + DG backbone [chloroplast]

10. SLIME reaction (SLIMEr_690)
   [GP1005] LPA(16:0/0:0) [chloroplastMembrane] => FA 16:0 chain [chloroplast] + LPA backbone [chloroplast]

11. SLIME reaction (SLIMEr_704)
   [GP1005] LPA(18:1(9Z)/0:0), prokaryotic [chloroplastMembrane] => FA 18:1(9Z) chain [chloroplast] + LPA backbone [chloroplast]

12. SLIME reaction (SLIMEr_806)
   [GP1001] PA(16:0/16:0) [chloroplastMembrane] => 2 FA 16:0 chain [chloroplast] + PA backbone [chloroplast]

13. SLIME reaction (SLIMEr_870)
   PA backbone + PA backbone + PA backbone => PA backbone  (chloroplast)

14. SLIME reaction (SLIMEr_1633)
   [GP1001] PA(18:1(9Z)/16:0), prokaryotic [chloroplastMembrane] => FA 16:0 chain [chloroplast] + FA 18:1(9Z) chain [chloroplast] + PA backbone [chloroplast]

15. SLIME reaction (SLIMEr_1635)
   [GP0101] PC(16:0/18:2(9Z,12Z)) [outerChloroplastEnvelopeMembrane] => FA 16:0 chain [chloroplast] + FA 18:2(9Z,12Z) chain [chloroplast] + PC backbone [chloroplast]

16. SLIME reaction (SLIMEr_908)
   PC backbone + PC backbone => PC backbone  (chloroplast)

17. SLIME reaction (SLIMEr_1636)
   [GP0101] PC(18:1(9Z)_18:2(9Z,12Z)) [outerChloroplastEnvelopeMembrane] => FA 18:1(9Z) chain [chloroplast] + FA 18:2(9Z,12Z) chain [chloroplast] + PC backbone [chloroplast]

18. SLIME reaction (SLIMEr_1637)
   [GP0101] PC(18:2(9Z,12Z)/18:2(9Z,12Z)) [outerChloroplastEnvelopeMembrane] => 2 FA 18:2(9Z,12Z) chain [chloroplast] + PC backbone [chloroplast]

19. SLIME reaction (SLIMEr_1634)
   [GP1001] PA(16:0/18:2(9Z,12Z)), eukaryotic [chloroplastMembrane] => FA 16:0 chain [chloroplast] + FA 18:2(9Z,12Z) chain [chloroplast] + PA backbone [chloroplast]

20. SLIME reaction (SLIMEr_821)
   [GP1001] PA(18:1(9Z)_18:2(9Z,12Z)) [chloroplastMembrane] => FA 18:1(9Z) chain [chloroplast] + FA 18:2(9Z,12Z) chain [chloroplast] + PA backbone [chloroplast]

21. SLIME reaction (SLIMEr_824)
   [GP1001] PA(18:2(9Z,12Z)/18:2(9Z,12Z)) [chloroplastMembrane] => 2 FA 18:2(9Z,12Z) chain [chloroplast] + PA backbone [chloroplast]

22. SLIME reaction (SLIMEr_399)
   [GL0201] DG(16:0/18:2(9Z,12Z)), eukaryotic [chloroplastMembrane] => FA 16:0 chain [chloroplast] + FA 18:2(9Z,12Z) chain [chloroplast] + DG backbone [chloroplast]

23. SLIME reaction (SLIMEr_345)
   [GL0201] DG(18:1(9Z)_18:2(9Z,12Z)) [chloroplastMembrane] => FA 18:1(9Z) chain [chloroplast] + FA 18:2(9Z,12Z) chain [chloroplast] + DG backbone [chloroplast]

24. SLIME reaction (SLIMEr_348)
   [GL0201] DG(18:2(9Z,12Z)/18:2(9Z,12Z)) [chloroplastMembrane] => 2 FA 18:2(9Z,12Z) chain [chloroplast] + DG backbone [chloroplast]

25. SLIME reaction (SLIMEr_770)
   [GL0501] MGDG(16:0/16:0) [chloroplastMembrane] => 2 FA 16:0 chain [chloroplast] + MGDG C32 backbone [chloroplast]

26. SLIME reaction (SLIMEr_798)
   MGDG C32 backbone + MGDG C34 backbone + MGDG C36 backbone => MGDG backbone  (chloroplast)

27. SLIME reaction (SLIMEr_771)
   [GL0501] MGDG(16:0/16:1(7Z)) [chloroplastMembrane] => FA 16:0 chain [chloroplast] + FA 16:1(7Z) chain [chloroplast] + MGDG C32 backbone [chloroplast]

28. SLIME reaction (SLIMEr_772)
   [GL0501] MGDG(16:1(7Z)/16:1(7Z)) [chloroplastMembrane] => 2 FA 16:1(7Z) chain [chloroplast] + MGDG C32 backbone [chloroplast]

29. SLIME reaction (SLIMEr_773)
   [GL0501] MGDG(16:0/16:2(7Z,10Z)) [chloroplastMembrane] => FA 16:0 chain [chloroplast] + FA 16:2(7Z,10Z) chain [chloroplast] + MGDG C32 backbone [chloroplast]

30. SLIME reaction (SLIMEr_774)
   [GL0501] MGDG(16:1(7Z)/16:2(7Z,10Z)) [chloroplastMembrane] => FA 16:1(7Z) chain [chloroplast] + FA 16:2(7Z,10Z) chain [chloroplast] + MGDG C32 backbone [chloroplast]

31. SLIME reaction (SLIMEr_775)
   [GL0501] MGDG(16:0/16:3(7Z,10Z,13Z)) [chloroplastMembrane] => FA 16:0 chain [chloroplast] + FA 16:3(7Z,10Z,13Z) chain [chloroplast] + MGDG C32 backbone [chloroplast]

32. SLIME reaction (SLIMEr_776)
   [GL0501] MGDG(16:2(7Z,10Z)/16:2(7Z,10Z)) [chloroplastMembrane] => 2 FA 16:2(7Z,10Z) chain [chloroplast] + MGDG C32 backbone [chloroplast]

33. SLIME reaction (SLIMEr_777)
   [GL0501] MGDG(16:2(7Z,10Z)/16:3(7Z,10Z,13Z)) [chloroplastMembrane] => FA 16:2(7Z,10Z) chain [chloroplast] + FA 16:3(7Z,10Z,13Z) chain [chloroplast] + MGDG C32 backbone [chloroplast]

34. SLIME reaction (SLIMEr_787)
   [GL0501] MGDG(18:1(9Z)/16:0), prokaryotic [chloroplastMembrane] => FA 16:0 chain [chloroplast] + FA 18:1(9Z) chain [chloroplast] + MGDG C34 backbone [chloroplast]

35. SLIME reaction (SLIMEr_788)
   [GL0501] MGDG(18:1(9Z)/16:1(7Z)), prokaryotic [chloroplastMembrane] => FA 16:1(7Z) chain [chloroplast] + FA 18:1(9Z) chain [chloroplast] + MGDG C34 backbone [chloroplast]

36. SLIME reaction (SLIMEr_789)
   [GL0501] MGDG(18:0/16:2(7Z,10Z)), prokaryotic [chloroplastMembrane] => FA 16:2(7Z,10Z) chain [chloroplast] + FA 18:0 chain [chloroplast] + MGDG C34 backbone [chloroplast]

37. SLIME reaction (SLIMEr_790)
   [GL0501] MGDG(18:2(9Z,12Z)/16:1(7Z)), prokaryotic [chloroplastMembrane] => FA 16:1(7Z) chain [chloroplast] + FA 18:2(9Z,12Z) chain [chloroplast] + MGDG C34 backbone [chloroplast]

38. SLIME reaction (SLIMEr_791)
   [GL0501] MGDG(18:1(9Z)/16:2(7Z,10Z)), prokaryotic [chloroplastMembrane] => FA 16:2(7Z,10Z) chain [chloroplast] + FA 18:1(9Z) chain [chloroplast] + MGDG C34 backbone [chloroplast]

39. SLIME reaction (SLIMEr_792)
   [GL0501] MGDG(18:0/16:3(7Z,10Z,13Z)), prokaryotic [chloroplastMembrane] => FA 16:3(7Z,10Z,13Z) chain [chloroplast] + FA 18:0 chain [chloroplast] + MGDG C34 backbone [chloroplast]

40. SLIME reaction (SLIMEr_793)
   [GL0501] MGDG(18:2(9Z,12Z)/16:2(7Z,10Z)), prokaryotic [chloroplastMembrane] => FA 16:2(7Z,10Z) chain [chloroplast] + FA 18:2(9Z,12Z) chain [chloroplast] + MGDG C34 backbone [chloroplast]

41. SLIME reaction (SLIMEr_794)
   [GL0501] MGDG(18:1(9Z)/16:3(7Z,10Z,13Z)), prokaryotic [chloroplastMembrane] => FA 16:3(7Z,10Z,13Z) chain [chloroplast] + FA 18:1(9Z) chain [chloroplast] + MGDG C34 backbone [chloroplast]

42. SLIME reaction (SLIMEr_795)
   [GL0501] MGDG(18:2(9Z,12Z)/16:3(7Z,10Z,13Z)), prokaryotic [chloroplastMembrane] => FA 16:3(7Z,10Z,13Z) chain [chloroplast] + FA 18:2(9Z,12Z) chain [chloroplast] + MGDG C34 backbone [chloroplast]

43. SLIME reaction (SLIMEr_796)
   [GL0501] MGDG(18:3(9Z,12Z,15Z)/16:2(7Z,10Z)), prokaryotic [chloroplastMembrane] => FA 16:2(7Z,10Z) chain [chloroplast] + FA 18:3(9Z,12Z,15Z) chain [chloroplast] + MGDG C34 backbone [chloroplast]

44. SLIME reaction (SLIMEr_797)
   [GL0501] MGDG(18:3(9Z,12Z,15Z)/16:3(7Z,10Z,13Z)), prokaryotic [chloroplastMembrane] => FA 16:3(7Z,10Z,13Z) chain [chloroplast] + FA 18:3(9Z,12Z,15Z) chain [chloroplast] + MGDG C34 backbone [chloroplast]

45. SLIME reaction (SLIMEr_778)
   [GL0501] MGDG(18:0/18:2(9Z,12Z)) [chloroplastMembrane] => FA 18:0 chain [chloroplast] + FA 18:2(9Z,12Z) chain [chloroplast] + MGDG C36 backbone [chloroplast]

46. SLIME reaction (SLIMEr_779)
   [GL0501] MGDG(18:0/18:3(9Z,12Z,15Z)) [chloroplastMembrane] => FA 18:0 chain [chloroplast] + FA 18:3(9Z,12Z,15Z) chain [chloroplast] + MGDG C36 backbone [chloroplast]

47. SLIME reaction (SLIMEr_780)
   [GL0501] MGDG(18:1(9Z)/18:2(9Z,12Z)) [chloroplastMembrane] => FA 18:1(9Z) chain [chloroplast] + FA 18:2(9Z,12Z) chain [chloroplast] + MGDG C36 backbone [chloroplast]

48. SLIME reaction (SLIMEr_781)
   [GL0501] MGDG(18:1(9Z)/18:3(9Z,12Z,15Z)) [chloroplastMembrane] => FA 18:1(9Z) chain [chloroplast] + FA 18:3(9Z,12Z,15Z) chain [chloroplast] + MGDG C36 backbone [chloroplast]

49. SLIME reaction (SLIMEr_782)
   [GL0501] MGDG(18:2(9Z,12Z)/18:2(9Z,12Z)) [chloroplastMembrane] => 2 FA 18:2(9Z,12Z) chain [chloroplast] + MGDG C36 backbone [chloroplast]

50. SLIME reaction (SLIMEr_783)
   [GL0501] MGDG(18:2(9Z,12Z)_18:3(9Z,12Z,15Z)) [chloroplastMembrane] => FA 18:2(9Z,12Z) chain [chloroplast] + FA 18:3(9Z,12Z,15Z) chain [chloroplast] + MGDG C36 backbone [chloroplast]

51. SLIME reaction (SLIMEr_784)
   [GL0501] MGDG(18:3(9Z,12Z,15Z)/18:3(9Z,12Z,15Z)) [chloroplastMembrane] => 2 FA 18:3(9Z,12Z,15Z) chain [chloroplast] + MGDG C36 backbone [chloroplast]

52. SLIME reaction (SLIMEr_785)
   [GL0501] MGDG(16:0/18:2(9Z,12Z)), eukaryotic [chloroplastMembrane] => FA 16:0 chain [chloroplast] + FA 18:2(9Z,12Z) chain [chloroplast] + MGDG C34 backbone [chloroplast]

53. SLIME reaction (SLIMEr_786)
   [GL0501] MGDG(16:0/18:3(9Z,12Z,15Z)), eukaryotic [chloroplastMembrane] => FA 16:0 chain [chloroplast] + FA 18:3(9Z,12Z,15Z) chain [chloroplast] + MGDG C34 backbone [chloroplast]

54. SLIME reaction (SLIMEr_412)
   [GL0501] DGDG(16:0/16:0) [chloroplastMembrane] => 2 FA 16:0 chain [chloroplast] + DGDG C32 backbone [chloroplast]

55. SLIME reaction (SLIMEr_456)
   DGDG C32 backbone + DGDG C34 backbone + DGDG C36 backbone => DGDG backbone  (chloroplast)

56. SLIME reaction (SLIMEr_414)
   [GL0501] DGDG(16:0_16:1(7Z)) [chloroplastMembrane] => FA 16:0 chain [chloroplast] + FA 16:1(7Z) chain [chloroplast] + DGDG C32 backbone [chloroplast]

57. SLIME reaction (SLIMEr_416)
   [GL0501] DGDG(16:1(7Z)/16:1(7Z)) [chloroplastMembrane] => 2 FA 16:1(7Z) chain [chloroplast] + DGDG C32 backbone [chloroplast]

58. SLIME reaction (SLIMEr_418)
   [GL0501] DGDG(16:1(7Z)_16:2(7Z,10Z)) [chloroplastMembrane] => FA 16:1(7Z) chain [chloroplast] + FA 16:2(7Z,10Z) chain [chloroplast] + DGDG C32 backbone [chloroplast]

59. SLIME reaction (SLIMEr_420)
   [GL0501] DGDG(16:2(7Z,10Z)/16:2(7Z,10Z)) [chloroplastMembrane] => 2 FA 16:2(7Z,10Z) chain [chloroplast] + DGDG C32 backbone [chloroplast]

60. SLIME reaction (SLIMEr_422)
   [GL0501] DGDG(16:2(7Z,10Z)/16:3(7Z,10Z,13Z)) [chloroplastMembrane] => FA 16:2(7Z,10Z) chain [chloroplast] + FA 16:3(7Z,10Z,13Z) chain [chloroplast] + DGDG C32 backbone [chloroplast]

61. SLIME reaction (SLIMEr_424)
   [GL0501] DGDG(18:1(9Z)_18:2(9Z,12Z)) [chloroplastMembrane] => FA 18:1(9Z) chain [chloroplast] + FA 18:2(9Z,12Z) chain [chloroplast] + DGDG C36 backbone [chloroplast]

62. SLIME reaction (SLIMEr_426)
   [GL0501] DGDG(18:2(9Z,12Z)/18:2(9Z,12Z)) [chloroplastMembrane] => 2 FA 18:2(9Z,12Z) chain [chloroplast] + DGDG C36 backbone [chloroplast]

63. SLIME reaction (SLIMEr_428)
   [GL0501] DGDG(18:2(9Z,12Z)_18:3(9Z,12Z,15Z)) [chloroplastMembrane] => FA 18:2(9Z,12Z) chain [chloroplast] + FA 18:3(9Z,12Z,15Z) chain [chloroplast] + DGDG C36 backbone [chloroplast]

64. SLIME reaction (SLIMEr_430)
   [GL0501] DGDG(18:3(9Z,12Z,15Z)/18:3(9Z,12Z,15Z)) [chloroplastMembrane] => 2 FA 18:3(9Z,12Z,15Z) chain [chloroplast] + DGDG C36 backbone [chloroplast]

65. SLIME reaction (SLIMEr_432)
   [GL0501] DGDG(16:0/18:2(9Z,12Z)), eukaryotic [chloroplastMembrane] => FA 16:0 chain [chloroplast] + FA 18:2(9Z,12Z) chain [chloroplast] + DGDG C34 backbone [chloroplast]

66. SLIME reaction (SLIMEr_434)
   [GL0501] DGDG(16:0/18:3(9Z,12Z,15Z)), eukaryotic [chloroplastMembrane] => FA 16:0 chain [chloroplast] + FA 18:3(9Z,12Z,15Z) chain [chloroplast] + DGDG C34 backbone [chloroplast]

67. SLIME reaction (SLIMEr_436)
   [GL0501] DGDG(18:1(9Z)/16:0), prokaryotic [chloroplastMembrane] => FA 16:0 chain [chloroplast] + FA 18:1(9Z) chain [chloroplast] + DGDG C34 backbone [chloroplast]

68. SLIME reaction (SLIMEr_438)
   [GL0501] DGDG(18:1(9Z)/16:1(7Z)), prokaryotic [chloroplastMembrane] => FA 16:1(7Z) chain [chloroplast] + FA 18:1(9Z) chain [chloroplast] + DGDG C34 backbone [chloroplast]

69. SLIME reaction (SLIMEr_440)
   [GL0501] DGDG(18:2(9Z,12Z)/16:0), prokaryotic [chloroplastMembrane] => FA 16:0 chain [chloroplast] + FA 18:2(9Z,12Z) chain [chloroplast] + DGDG C34 backbone [chloroplast]

70. SLIME reaction (SLIMEr_442)
   [GL0501] DGDG(18:2(9Z,12Z)/16:1(7Z)), prokaryotic [chloroplastMembrane] => FA 16:1(7Z) chain [chloroplast] + FA 18:2(9Z,12Z) chain [chloroplast] + DGDG C34 backbone [chloroplast]

71. SLIME reaction (SLIMEr_444)
   [GL0501] DGDG(18:1(9Z)/16:2(7Z,10Z)), prokaryotic [chloroplastMembrane] => FA 16:2(7Z,10Z) chain [chloroplast] + FA 18:1(9Z) chain [chloroplast] + DGDG C34 backbone [chloroplast]

72. SLIME reaction (SLIMEr_446)
   [GL0501] DGDG(18:3(9Z,12Z,15Z)/16:0), prokaryotic [chloroplastMembrane] => FA 16:0 chain [chloroplast] + FA 18:3(9Z,12Z,15Z) chain [chloroplast] + DGDG C34 backbone [chloroplast]

73. SLIME reaction (SLIMEr_448)
   [GL0501] DGDG(18:2(9Z,12Z)/16:2(7Z,10Z)), prokaryotic [chloroplastMembrane] => FA 16:2(7Z,10Z) chain [chloroplast] + FA 18:2(9Z,12Z) chain [chloroplast] + DGDG C34 backbone [chloroplast]

74. SLIME reaction (SLIMEr_450)
   [GL0501] DGDG(18:2(9Z,12Z)/16:3(7Z,10Z,13Z)), prokaryotic [chloroplastMembrane] => FA 16:3(7Z,10Z,13Z) chain [chloroplast] + FA 18:2(9Z,12Z) chain [chloroplast] + DGDG C34 backbone [chloroplast]

75. SLIME reaction (SLIMEr_452)
   [GL0501] DGDG(18:3(9Z,12Z,15Z)/16:2(7Z,10Z)), prokaryotic [chloroplastMembrane] => FA 16:2(7Z,10Z) chain [chloroplast] + FA 18:3(9Z,12Z,15Z) chain [chloroplast] + DGDG C34 backbone [chloroplast]

76. SLIME reaction (SLIMEr_454)
   [GL0501] DGDG(18:3(9Z,12Z,15Z)/16:3(7Z,10Z,13Z)), prokaryotic [chloroplastMembrane] => FA 16:3(7Z,10Z,13Z) chain [chloroplast] + FA 18:3(9Z,12Z,15Z) chain [chloroplast] + DGDG C34 backbone [chloroplast]

77. SLIME reaction (SLIMEr_1063)
   [GP0401] PG(18:1(9Z)/16:0), prokaryotic [chloroplastMembrane] => FA 16:0 chain [chloroplast] + FA 18:1(9Z) chain [chloroplast] + PG backbone [chloroplast]

78. SLIME reaction (SLIMEr_1064)
   [GP0401] PG(18:1(9Z)/16:1(3E)), prokaryotic [chloroplastMembrane] => FA 16:1(7Z) chain [chloroplast] + FA 18:1(9Z) chain [chloroplast] + PG backbone [chloroplast]

79. SLIME reaction (SLIMEr_1065)
   [GP0401] PG(18:2(9Z,12Z)/16:1(3E)), prokaryotic [chloroplastMembrane] => FA 16:1(7Z) chain [chloroplast] + FA 18:2(9Z,12Z) chain [chloroplast] + PG backbone [chloroplast]

80. SLIME reaction (SLIMEr_1066)
   [GP0401] PG(18:3(9Z,12Z,15Z)/16:1(3E)), prokaryotic [chloroplastMembrane] => FA 16:1(7Z) chain [chloroplast] + FA 18:3(9Z,12Z,15Z) chain [chloroplast] + PG backbone [chloroplast]

81. SLIME reaction (SLIMEr_1067)
   [GP0501] PGP(18:1(9Z)/16:0), prokaryotic [chloroplastMembrane] => FA 16:0 chain [chloroplast] + FA 18:1(9Z) chain [chloroplast] + PGP backbone [chloroplast]

82. SLIME reaction (SLIMEr_145)
   [GP1301] CDP-DG(18:1(9Z)/16:0), prokaryotic [chloroplastMembrane] => FA 16:0 chain [chloroplast] + FA 18:1(9Z) chain [chloroplast] + CDP-DG C34 backbone [chloroplast]

83. SLIME reaction (SLIMEr_1273)
   [GL0501] SQDG(16:0/18:2(9Z,12Z)), eukaryotic [chloroplastMembrane] => FA 16:0 chain [chloroplast] + FA 18:2(9Z,12Z) chain [chloroplast] + SQDG backbone [chloroplast]

84. SLIME reaction (SLIMEr_1274)
   [GL0501] SQDG(16:0/18:3(9Z,12Z,15Z)), eukaryotic [chloroplastMembrane] => FA 16:0 chain [chloroplast] + FA 18:3(9Z,12Z,15Z) chain [chloroplast] + SQDG backbone [chloroplast]

85. SLIME reaction (SLIMEr_1275)
   [GL0501] SQDG(18:1(9Z)/16:0), prokaryotic [chloroplastMembrane] => FA 16:0 chain [chloroplast] + FA 18:1(9Z) chain [chloroplast] + SQDG backbone [chloroplast]

86. SLIME reaction (SLIMEr_1276)
   [GL0501] SQDG(18:2(9Z,12Z)/16:0), prokaryotic [chloroplastMembrane] => FA 16:0 chain [chloroplast] + FA 18:2(9Z,12Z) chain [chloroplast] + SQDG backbone [chloroplast]

87. SLIME reaction (SLIMEr_1277)
   [GL0501] SQDG(18:3(9Z,12Z,15Z)/16:0), prokaryotic [chloroplastMembrane] => FA 16:0 chain [chloroplast] + FA 18:3(9Z,12Z,15Z) chain [chloroplast] + SQDG backbone [chloroplast]

88. SLIME reaction (SLIMEr_799)
   [GL0401] MGMG(0:0/16:2(7Z,10Z)) => FA 16:2(7Z,10Z) chain + MGMG backbone  (chloroplast)

89. SLIME reaction (SLIMEr_800)
   [GL0401] MGMG(0:0/16:3(7Z,10Z,13Z)) => FA 16:3(7Z,10Z,13Z) chain + MGMG backbone  (chloroplast)

90. SLIME reaction (SLIMEr_801)
   [GL0401] MGMG(0:0/18:2(9Z,12Z)) => FA 18:2(9Z,12Z) chain + MGMG backbone  (chloroplast)

91. SLIME reaction (SLIMEr_802)
   [GL0401] MGMG(0:0/18:3(9Z,12Z,15Z)) => FA 18:3(9Z,12Z,15Z) chain + MGMG backbone  (chloroplast)

92. SLIME reaction (SLIMEr_332)
   [GL0201] DG(16:1(7Z)_16:0) [chloroplastMembrane] => FA 16:0 chain [chloroplast] + FA 16:1(7Z) chain [chloroplast] + DG backbone [chloroplast]

93. SLIME reaction (SLIMEr_333)
   [GL0201] DG(16:1(7Z)/16:1(7Z)) [chloroplastMembrane] => 2 FA 16:1(7Z) chain [chloroplast] + DG backbone [chloroplast]

94. SLIME reaction (SLIMEr_334)
   [GL0201] DG(16:1(7Z)_16:2(7Z,10Z)) [chloroplastMembrane] => FA 16:1(7Z) chain [chloroplast] + FA 16:2(7Z,10Z) chain [chloroplast] + DG backbone [chloroplast]

95. SLIME reaction (SLIMEr_335)
   [GL0201] DG(16:2(7Z,10Z)/16:2(7Z,10Z)) [chloroplastMembrane] => 2 FA 16:2(7Z,10Z) chain [chloroplast] + DG backbone [chloroplast]

96. SLIME reaction (SLIMEr_336)
   [GL0201] DG(16:2(7Z,10Z)/16:3(7Z,10Z,13Z)) [chloroplastMembrane] => FA 16:2(7Z,10Z) chain [chloroplast] + FA 16:3(7Z,10Z,13Z) chain [chloroplast] + DG backbone [chloroplast]

97. SLIME reaction (SLIMEr_350)
   [GL0201] DG(18:2(9Z,12Z)_18:3(9Z,12Z,15Z)) [chloroplastMembrane] => FA 18:2(9Z,12Z) chain [chloroplast] + FA 18:3(9Z,12Z,15Z) chain [chloroplast] + DG backbone [chloroplast]

98. SLIME reaction (SLIMEr_352)
   [GL0201] DG(18:3(9Z,12Z,15Z)/18:3(9Z,12Z,15Z)) [chloroplastMembrane] => 2 FA 18:3(9Z,12Z,15Z) chain [chloroplast] + DG backbone [chloroplast]

99. SLIME reaction (SLIMEr_401)
   [GL0201] DG(16:0/18:3(9Z,12Z,15Z)), eukaryotic [chloroplastMembrane] => FA 16:0 chain [chloroplast] + FA 18:3(9Z,12Z,15Z) chain [chloroplast] + DG backbone [chloroplast]

100. SLIME reaction (SLIMEr_404)
   [GL0201] DG(18:1(9Z)/16:1(7Z)), prokaryotic [chloroplastMembrane] => FA 16:1(7Z) chain [chloroplast] + FA 18:1(9Z) chain [chloroplast] + DG backbone [chloroplast]

101. SLIME reaction (SLIMEr_405)
   [GL0201] DG(18:1(9Z)/16:2(7Z,10Z)), prokaryotic [chloroplastMembrane] => FA 16:2(7Z,10Z) chain [chloroplast] + FA 18:1(9Z) chain [chloroplast] + DG backbone [chloroplast]

102. SLIME reaction (SLIMEr_406)
   [GL0201] DG(18:2(9Z,12Z)/16:1(7Z)), prokaryotic [chloroplastMembrane] => FA 16:1(7Z) chain [chloroplast] + FA 18:2(9Z,12Z) chain [chloroplast] + DG backbone [chloroplast]

103. SLIME reaction (SLIMEr_407)
   [GL0201] DG(18:2(9Z,12Z)/16:2(7Z,10Z)), prokaryotic [chloroplastMembrane] => FA 16:2(7Z,10Z) chain [chloroplast] + FA 18:2(9Z,12Z) chain [chloroplast] + DG backbone [chloroplast]

104. SLIME reaction (SLIMEr_408)
   [GL0201] DG(18:2(9Z,12Z)/16:3(7Z,10Z,13Z)), prokaryotic [chloroplastMembrane] => FA 16:3(7Z,10Z,13Z) chain [chloroplast] + FA 18:2(9Z,12Z) chain [chloroplast] + DG backbone [chloroplast]

105. SLIME reaction (SLIMEr_409)
   [GL0201] DG(18:3(9Z,12Z,15Z)/16:2(7Z,10Z)), prokaryotic [chloroplastMembrane] => FA 16:2(7Z,10Z) chain [chloroplast] + FA 18:3(9Z,12Z,15Z) chain [chloroplast] + DG backbone [chloroplast]

106. SLIME reaction (SLIMEr_410)
   [GL0201] DG(18:3(9Z,12Z,15Z)/16:3(7Z,10Z,13Z)), prokaryotic [chloroplastMembrane] => FA 16:3(7Z,10Z,13Z) chain [chloroplast] + FA 18:3(9Z,12Z,15Z) chain [chloroplast] + DG backbone [chloroplast]

107. SLIME reaction (SLIMEr_1281)
   [GL0301] TG(16:0/16:0/16:0) [plastoglobuli] => 3 FA 16:0 chain [chloroplast] + TG backbone [chloroplast]

108. SLIME reaction (SLIMEr_1591)
   TG backbone + TG backbone + TG backbone + TG backbone => TG backbone  (chloroplast)

109. SLIME reaction (SLIMEr_1282)
   [GL0301] TG(16:0_16:0_16:1(7Z)) [plastoglobuli] => 2 FA 16:0 chain [chloroplast] + FA 16:1(7Z) chain [chloroplast] + TG backbone [chloroplast]

110. SLIME reaction (SLIMEr_1283)
   [GL0301] TG(16:0_16:1(7Z)_16:1(7Z)) [plastoglobuli] => FA 16:0 chain [chloroplast] + 2 FA 16:1(7Z) chain [chloroplast] + TG backbone [chloroplast]

111. SLIME reaction (SLIMEr_1284)
   [GL0301] TG(16:0/16:0/16:2(7Z,10Z)) [plastoglobuli] => 2 FA 16:0 chain [chloroplast] + FA 16:2(7Z,10Z) chain [chloroplast] + TG backbone [chloroplast]

112. SLIME reaction (SLIMEr_1285)
   [GL0301] TG(16:0_16:1(7Z)_16:2(7Z,10Z)) [plastoglobuli] => FA 16:0 chain [chloroplast] + FA 16:1(7Z) chain [chloroplast] + FA 16:2(7Z,10Z) chain [chloroplast] + TG backbone [chloroplast]